A KEGG organism pathway
Organism: Ruegeria sp. TM1040 (Prokaryotes > Bacteria > Alphaproteobacteria > Ruegeria) (part 7 of 9)
Genes are placed on KEGG's reference pathway by orthology. The organism may not use every step.

## Further reactions
* Acetaldehyde <=> Acetate. Acetaldehyde + NADP+ + H2O <=> Acetate + NADPH + H+ (R00711, EC 1.2.1.-). Catalysed by aldehyde dehydrogenase: TM1040_3621.
* Methylphosphonate <=> alpha-D-Ribose 1-methylphosphonate 5-triphosphate. ATP + Methylphosphonate <=> alpha-D-Ribose 1-methylphosphonate 5-triphosphate + Adenine (R10185, EC 2.7.8.37). Catalysed by alpha-D-ribose 1-methylphosphonate 5-triphosphate synthase subunit PhnL: TM1040_3698; alpha-D-ribose 1-methylphosphonate 5-triphosphate synthase subunit PhnI: TM1040_3701; alpha-D-ribose 1-methylphosphonate 5-triphosphate synthase subunit PhnH: TM1040_3702; alpha-D-ribose 1-methylphosphonate 5-triphosphate synthase subunit PhnG: TM1040_3703.
* alpha-D-Ribose 1-methylphosphonate 5-triphosphate <=> alpha-D-Ribose 1-methylphosphonate 5-phosphate. alpha-D-Ribose 1-methylphosphonate 5-triphosphate + H2O <=> alpha-D-Ribose 1-methylphosphonate 5-phosphate + Diphosphate (R10186, EC 3.6.1.63). Catalysed by alpha-D-ribose 1-methylphosphonate 5-triphosphate diphosphatase: TM1040_0602, TM1040_3695.
* alpha-D-Ribose 1-methylphosphonate 5-phosphate <=> alpha-D-Ribose 1,2-cyclic phosphate 5-phosphate. alpha-D-Ribose 1-methylphosphonate 5-phosphate + S-Adenosyl-L-methionine + Reduced acceptor <=> alpha-D-Ribose 1,2-cyclic phosphate 5-phosphate + Methane + L-Methionine + 5'-Deoxyadenosine + Acceptor (R10204, EC 4.7.1.1). Catalysed by alpha-D-ribose 1-methylphosphonate 5-phosphate C-P lyase: TM1040_3700.
* alpha-D-Ribose 1,2-cyclic phosphate 5-phosphate <=> D-Ribose 1,5-bisphosphate. alpha-D-Ribose 1,2-cyclic phosphate 5-phosphate + H2O <=> D-Ribose 1,5-bisphosphate (R10205, EC 3.1.4.55). Catalysed by phosphoribosyl 1,2-cyclic phosphate phosphodiesterase: TM1040_3594.
* D-Ribose 1,5-bisphosphate <=> 5-Phospho-alpha-D-ribose 1-diphosphate. D-Ribose 1,5-bisphosphate + ATP <=> 5-Phospho-alpha-D-ribose 1-diphosphate + ADP (R06836, EC 2.7.4.23). Catalysed by ribose 1,5-bisphosphokinase: TM1040_3697.
* Pyruvate <=> (R)-Lactate. (R)-Lactate + 2 Ferricytochrome c <=> Pyruvate + 2 Ferrocytochrome c + 2 H+ (R00197, EC 1.1.2.4). Catalysed by D-lactate dehydrogenase (cytochrome): TM1040_0483.
* Pyruvate <=> Acetyl-CoA. Pyruvate + CoA + NAD+ <=> Acetyl-CoA + CO2 + NADH + H+ (R00209, EC 1.2.1.104). Catalysed by pyruvate dehydrogenase E1 component subunit alpha: TM1040_1079; pyruvate dehydrogenase E1 component subunit beta: TM1040_1078; pyruvate dehydrogenase E1 component: transketolase (TM1040_2736); dihydrolipoyl dehydrogenase: TM1040_1096, TM1040_2775, TM1040_3504; pyruvate dehydrogenase E2 component (dihydrolipoyllysine-residue acetyltransferase): TM1040_1077.
* Pyruvate <=> L-Cysteine. L-Cysteine + H2O <=> Hydrogen sulfide + Pyruvate + Ammonia (R00782, EC 4.4.1.13). Catalysed by cysteine-S-conjugate beta-lyase: aminotransferase.
* L-Cystine <=> Thiocysteine. L-Cystine + H2O <=> Pyruvate + Ammonia + Thiocysteine (R02408, EC 4.4.1.13). Catalysed by cysteine-S-conjugate beta-lyase: aminotransferase.
* L-Cysteate <=> 3-Sulfopyruvate. L-Cysteate + 2-Oxoglutarate <=> 3-Sulfopyruvate + L-Glutamate (R02433, EC 2.6.1.1). Catalysed by aspartate aminotransferase: TM1040_1734; aspartate aminotransferase: TM1040_2635.
* Pyruvate <=> D-Alanine. D-Alanine + 2-Oxoglutarate <=> Pyruvate + D-Glutamate (R01148, EC 2.6.1.21). Catalysed by D-alanine transaminase: TM1040_3168.
* D-Alanine <=> D-Alanyl-D-alanine. ATP + 2 D-Alanine <=> ADP + Orthophosphate + D-Alanyl-D-alanine (R01150, EC 6.3.2.4). Catalysed by D-alanine-D-alanine ligase: TM1040_0686.
* Pyruvate <=> D-Alanine. D-Amino acid + Pyruvate <=> 2-Oxo acid + D-Alanine (R01344, EC 2.6.1.21). Catalysed by D-alanine transaminase: TM1040_3168.
* Pyruvate <=> Mercaptopyruvate. Mercaptopyruvate + Thioredoxin <=> Hydrogen sulfide + Pyruvate + Thioredoxin disulfide (R03105, EC 2.8.1.2). Catalysed by thiosulfate/3-mercaptopyruvate sulfurtransferase: TM1040_2634.
* 3-Sulfinylpyruvate <=> 3-Sulfino-L-alanine. 3-Sulfino-L-alanine + 2-Oxoglutarate <=> 3-Sulfinylpyruvate + L-Glutamate (R02619, EC 2.6.1.1). Catalysed by aspartate aminotransferase: TM1040_1734; aspartate aminotransferase: TM1040_2635.
* L-Cysteine + [Enzyme]-cysteine <=> [Enzyme]-S-sulfanylcysteine. [Enzyme]-cysteine + L-Cysteine <=> [Enzyme]-S-sulfanylcysteine + L-Alanine (R07460, EC 2.8.1.7). Catalysed by cysteine desulfurase: TM1040_1241.
* Sulfoacetaldehyde <=> Acetyl phosphate. Sulfoacetaldehyde + Orthophosphate <=> Acetyl phosphate + Sulfite (R05651, EC 2.3.3.15). Catalysed by sulfoacetaldehyde acetyltransferase: TM1040_0155.
* Taurine <=> Sulfoacetaldehyde. Taurine + Pyruvate <=> Sulfoacetaldehyde + L-Alanine (R05652, EC 2.6.1.77). Catalysed by taurine-pyruvate aminotransferase: TM1040_0159.
* Mercaptopyruvate <=> L-Cysteine. L-Cysteine + 2-Oxoglutarate <=> Mercaptopyruvate + Glutamate (R00896, EC 2.6.1.1). Catalysed by aspartate aminotransferase: TM1040_1734; aspartate aminotransferase: TM1040_2635.
* Methylglyoxal <=> Hydroxyacetone. Methylglyoxal + NADH + H+ <=> Hydroxyacetone + NAD+ (R10718, EC 1.1.1.-). Catalysed by methylglyoxal reductase: TM1040_1191.
* Phosphoenolpyruvate <=> Pyruvate. Nucleoside triphosphate + Pyruvate <=> NDP + Phosphoenolpyruvate (R02320, EC 2.7.1.40). Catalysed by pyruvate kinase: TM1040_2516.
* Oxaloacetate <=> L-Aspartate. L-Aspartate + H2O + Oxygen <=> Oxaloacetate + Ammonia + Hydrogen peroxide (R00357, EC 1.4.3.16). Catalysed by L-aspartate oxidase: TM1040_2249.
* Glycine + Glyoxylate <=> D-erythro-3-Hydroxyaspartate. D-erythro-3-Hydroxyaspartate <=> Glycine + Glyoxylate (R09718, EC 4.1.3.41). Catalysed by 3-hydroxy-D-aspartate aldolase: TM1040_2701.
* D-erythro-3-Hydroxyaspartate <=> Iminoaspartate. D-erythro-3-Hydroxyaspartate <=> Iminoaspartate + H2O (R13464, EC 4.2.1.184). Catalysed by (3S)-3-hydroxy-D-aspartate dehydratase: TM1040_2700.
* Glyoxylate <=> Glycolate. Glycolate + NAD+ <=> Glyoxylate + NADH + H+ (R00717, EC 1.1.1.26). Catalysed by glyoxylate reductase: TM1040_0480.
* 2-Oxoglutarate <=> Succinyl-CoA. 2-Oxoglutarate + CoA + NAD+ <=> Succinyl-CoA + CO2 + NADH + H+ (R08549, EC 1.2.1.105). Catalysed by 2-oxoglutarate dehydrogenase E1 component: TM1040_3511; dihydrolipoyl dehydrogenase: TM1040_1096, TM1040_2775, TM1040_3504; 2-oxoglutarate dehydrogenase E2 component (dihydrolipoamide succinyltransferase): TM1040_3510.
* D-Glutamate <=> D-Glutamine. D-Glutamine + H2O <=> D-Glutamate + Ammonia (R01579, EC 3.5.1.2). Catalysed by phosphoribosylformylglycinamidine synthase subunit PurQ / glutaminase: TM1040_1463.
* Succinate semialdehyde <=> 2,4-Dihydroxyhept-2-enedioate. Succinate semialdehyde + Pyruvate <=> 2,4-Dihydroxyhept-2-enedioate (R01647, EC 4.1.2.52). Catalysed by 4-hydroxy-2-oxoheptanedioate aldolase: TM1040_3463.
* 2-Methylpropanoyl-CoA <=> 2-Methylprop-2-enoyl-CoA. 2-Methylpropanoyl-CoA + Acceptor <=> 2-Methylprop-2-enoyl-CoA + Reduced acceptor (R02661, EC 1.3.8.7). Catalysed by acyl-CoA dehydrogenase: TM1040_2796.
* 2-Methylprop-2-enoyl-CoA <=> (S)-3-Hydroxyisobutyryl-CoA. 2-Methylprop-2-enoyl-CoA + H2O <=> (S)-3-Hydroxyisobutyryl-CoA (R04224, EC 4.2.1.17). Catalysed by 3-hydroxyacyl-CoA dehydrogenase / enoyl-CoA hydratase / 3-hydroxybutyryl-CoA epimerase: TM1040_1562.
* (S)-3-Hydroxyisobutyrate <=> (S)-Methylmalonate semialdehyde. (S)-3-Hydroxyisobutyrate + NAD+ <=> (S)-Methylmalonate semialdehyde + NADH + H+ (R05066, EC 1.1.1.31). Catalysed by 3-hydroxyisobutyrate dehydrogenase: TM1040_0514, TM1040_1101, TM1040_2003.
* (S)-Methylmalonate semialdehyde <=> Propanoyl-CoA. (S)-Methylmalonate semialdehyde + CoA + NAD+ <=> Propanoyl-CoA + CO2 + NADH + H+ (R00935, EC 1.2.1.27). Catalysed by malonate-semialdehyde dehydrogenase (acetylating) / methylmalonate-semialdehyde dehydrogenase: TM1040_1106.
* (S)-Methylmalonate semialdehyde <=> Methylmalonate. (S)-Methylmalonate semialdehyde + NAD+ + H2O <=> Methylmalonate + NADH + H+ (R03869, EC 1.2.1.3). Catalysed by aldehyde dehydrogenase (NAD+): TM1040_0074, TM1040_0096, TM1040_0847, TM1040_3321.
* 2-Methylpropanoyl-CoA <=> [Dihydrolipoyllysine-residue (2-methylpropanoyl)transferase] S-(2-methylpropanoyl)dihydrolipoyllysine. 2-Methylpropanoyl-CoA + Enzyme N6-(dihydrolipoyl)lysine <=> CoA + [Dihydrolipoyllysine-residue (2-methylpropanoyl)transferase] S-(2-methylpropanoyl)dihydrolipoyllysine (R02662, EC 2.3.1.168). Catalysed by 2-oxoisovalerate dehydrogenase E2 component (dihydrolipoyl transacylase): TM1040_2776.
* Phenylpyruvate <=> 2-Hydroxyphenylacetate. Phenylpyruvate + Oxygen <=> 2-Hydroxyphenylacetate + CO2 (R01372, EC 1.13.11.27). Catalysed by 4-hydroxyphenylpyruvate dioxygenase: TM1040_0582.
* D-Phenylalanine <=> Phenylpyruvate. D-Phenylalanine + 2-Oxoglutarate <=> Phenylpyruvate + D-Glutamate (R01582, EC 2.6.1.21). Catalysed by D-alanine transaminase: TM1040_3168.
* 2-Phenylacetamide <=> Phenylacetic acid. 2-Phenylacetamide + H2O <=> Phenylacetic acid + Ammonia (R02540, EC 3.5.1.4). Catalysed by amidase: TM1040_0870, TM1040_1577.
* 3-Fumarylpyruvate <=> Fumarate + Pyruvate. 3-Fumarylpyruvate + H2O <=> Fumarate + Pyruvate (R01085, EC 3.7.1.20). Catalysed by fumarylpyruvate hydrolase: TM1040_0423.
* L-Phenylalanine <=> 2-Phenylacetamide. L-Phenylalanine + Oxygen <=> 2-Phenylacetamide + CO2 (R00698, EC 1.11.1.21). Catalysed by catalase-peroxidase: TM1040_2791.
* L-Phenylalanine <=> Phenethylamine. L-Phenylalanine <=> Phenethylamine + CO2 (R00699, EC 4.1.1.28). Catalysed by aromatic-L-amino-acid/L-tryptophan decarboxylase: TM1040_3466.
* Mandelonitrile <=> Prunasin. Prunasin + H2O <=> Mandelonitrile + D-Glucose (R02558, EC 3.2.1.21). Catalysed by beta-glucosidase: TM1040_3309.
* Prunasin <=> Amygdalin. Prunasin + D-Glucose <=> Amygdalin + H2O (R02985, EC 3.2.1.21). Catalysed by beta-glucosidase: TM1040_3309.
* Quercetin <=> Isoquercitrin. Isoquercitrin + H2O <=> Quercetin + beta-D-Glucose (R13065, EC 3.2.1.21). Catalysed by beta-glucosidase: TM1040_3309.
* 4-Coumaryl alcohol <=> p-Hydroxyphenyl lignin (R04007, EC 1.11.1.21). Catalysed by catalase-peroxidase: TM1040_2791.
* Coniferyl alcohol <=> Guaiacyl lignin (R02596, EC 1.11.1.21). Catalysed by catalase-peroxidase: TM1040_2791.
* Sinapyl alcohol <=> Syringyl lignin (R03919, EC 1.11.1.21). Catalysed by catalase-peroxidase: TM1040_2791.
* Itaconate <=> Itaconyl-CoA. ATP + Itaconate + CoA <=> ADP + Orthophosphate + Itaconyl-CoA (R02404, EC 6.2.1.5). Catalysed by succinyl-CoA synthetase alpha subunit: TM1040_3512; succinyl-CoA synthetase beta subunit: TM1040_3514.
* 2-Deoxy-5-keto-D-gluconic acid 6-phosphate <=> 2-Deoxy-5-keto-D-gluconic acid. 2-Deoxy-5-keto-D-gluconic acid + ATP <=> 2-Deoxy-5-keto-D-gluconic acid 6-phosphate + ADP (R05661, EC 2.7.1.92). Catalysed by 5-dehydro-2-deoxygluconokinase: TM1040_3349.
* GTP <=> GMP. GTP + H2O <=> GMP + Diphosphate (R00426, EC 3.6.1.9). Catalysed by nucleoside triphosphate diphosphatase: TM1040_0936.
* GTP <=> Guanosine 3'-diphosphate 5'-triphosphate. ATP + GTP <=> AMP + Guanosine 3'-diphosphate 5'-triphosphate (R00429, EC 2.7.6.5). Catalysed by GTP diphosphokinase / guanosine-3',5'-bis(diphosphate) 3'-diphosphatase: relA (TM1040_2565).
* Guanosine 3'-diphosphate 5'-triphosphate <=> Guanosine 3',5'-bis(diphosphate). Guanosine 3'-diphosphate 5'-triphosphate + H2O <=> Guanosine 3',5'-bis(diphosphate) + Orthophosphate (R03409, EC 3.6.1.11, 3.6.1.40). Catalysed by exopolyphosphatase / guanosine-5'-triphosphate,3'-diphosphate pyrophosphatase: TM1040_1183, TM1040_1857.
* Guanosine 3',5'-bis(diphosphate) <=> GDP. Guanosine 3',5'-bis(diphosphate) + H2O <=> GDP + Diphosphate (R00336, EC 3.1.7.2). Catalysed by GTP diphosphokinase / guanosine-3',5'-bis(diphosphate) 3'-diphosphatase: relA.
* GDP <=> GTP. GTP + Pyruvate <=> GDP + Phosphoenolpyruvate (R00430, EC 2.7.1.40). Catalysed by pyruvate kinase: TM1040_2516.
* GTP <=> 3',5'-Cyclic GMP. GTP <=> 3',5'-Cyclic GMP + Diphosphate (R00434, EC 4.6.1.1). Catalysed by adenylate cyclase: TM1040_0104, TM1040_0613, TM1040_1952, TM1040_2124, TM1040_2512, TM1040_2619, TM1040_2648, TM1040_2654.
* Guanine <=> GMP. GMP + Diphosphate <=> Guanine + 5-Phospho-alpha-D-ribose 1-diphosphate (R01229, EC 2.4.2.22, 2.4.2.8). Catalysed by hypoxanthine phosphoribosyltransferase: TM1040_1368; xanthine phosphoribosyltransferase: TM1040_1146.
* Xanthine <=> Xanthosine 5'-phosphate. Xanthosine 5'-phosphate + Diphosphate <=> Xanthine + 5-Phospho-alpha-D-ribose 1-diphosphate (R02142, EC 2.4.2.22, 2.4.2.8). Catalysed by hypoxanthine phosphoribosyltransferase: TM1040_1368; xanthine phosphoribosyltransferase: TM1040_1146.
* Xanthosine 5'-phosphate <=> Xanthosine. Xanthosine 5'-phosphate + H2O <=> Xanthosine + Orthophosphate (R02719, EC 3.1.3.5). Catalysed by 5'/3'-nucleotidase: TM1040_1791; 5'-nucleotidase / UDP-sugar diphosphatase: TM1040_1548.
* Xanthosine <=> Xanthine. Xanthosine + Orthophosphate <=> Xanthine + alpha-D-Ribose 1-phosphate (R02297, EC 2.4.2.1). Catalysed by purine-nucleoside phosphorylase: TM1040_3108.
* dGTP <=> dGMP. dGTP + H2O <=> dGMP + Diphosphate (R01855, EC 3.6.1.-). Catalysed by XTP/dITP diphosphohydrolase: TM1040_2871.
* dGTP <=> Deoxyguanosine. dGTP + H2O <=> Deoxyguanosine + Triphosphate (R01856, EC 3.1.5.1). Catalysed by dGTPase: TM1040_0145, TM1040_0902.
* Deoxyguanosine <=> dGMP. dGMP + H2O <=> Deoxyguanosine + Orthophosphate (R01968, EC 3.1.3.5, 3.1.3.89). Catalysed by 5'/3'-nucleotidase: TM1040_1791; 5'-nucleotidase: TM1040_2836; 5'-nucleotidase / UDP-sugar diphosphatase: TM1040_1548.
* Deoxyguanosine <=> Guanine. Deoxyguanosine + Orthophosphate <=> Guanine + 2-Deoxy-D-ribose 1-phosphate (R01969, EC 2.4.2.1). Catalysed by purine-nucleoside phosphorylase: TM1040_3108.
* Dihydrofolate <=> Folate. Dihydrofolate + NAD+ <=> Folate + NADH + H+ (R02235, EC 1.5.1.3). Catalysed by dihydrofolate reductase: TM1040_1728.
* Folate <=> Tetrahydrofolate. Tetrahydrofolate + 2 NAD+ <=> Folate + 2 NADH + 2 H+ (R00937, EC 1.5.1.3). Catalysed by dihydrofolate reductase: TM1040_1728.
* Folinic acid <=> 5,10-Methenyltetrahydrofolate. ATP + Folinic acid + H+ <=> ADP + Orthophosphate + 5,10-Methenyltetrahydrofolate (R02301, EC 6.3.3.2). Catalysed by 5-formyltetrahydrofolate cyclo-ligase: TM1040_1903.
* Tetrahydrofolate <=> 10-Formyltetrahydrofolate. L-Methionyl-tRNA + 10-Formyltetrahydrofolate <=> Tetrahydrofolate + N-Formylmethionyl-tRNA (R03940, EC 2.1.2.9). Catalysed by methionyl-tRNA formyltransferase: TM1040_2577.
* Tetrahydrofolate <=> 5,10-Methenyltetrahydrofolate. 5'-Phosphoribosylglycinamide + 5,10-Methenyltetrahydrofolate + H2O <=> 5'-Phosphoribosyl-N-formylglycinamide + Tetrahydrofolate (R04326, EC 2.1.2.2). Catalysed by phosphoribosylglycinamide formyltransferase 1: purN.
* Folate <=> Tetrahydrofolate. Tetrahydrofolate + 2 NADP+ <=> Folate + 2 NADPH + 2 H+ (R00940, EC 1.5.1.3). Catalysed by dihydrofolate reductase: TM1040_1728.
* Dihydrofolate <=> Folate. Dihydrofolate + NADP+ <=> Folate + NADPH + H+ (R02236, EC 1.5.1.3). Catalysed by dihydrofolate reductase: TM1040_1728.
* L-Methionine <=> Methanethiol. O-Acetyl-L-homoserine + Methanethiol <=> L-Methionine + Acetate (R00651, EC 2.5.1.49). Catalysed by O-acetylhomoserine (thiol)-lyase: TM1040_0585.
* Thiosulfate <=> Sulfite. Thiosulfate + Cyanide ion <=> Sulfite + Thiocyanate (R01931, EC 2.8.1.1). Catalysed by thiosulfate/3-mercaptopyruvate sulfurtransferase: TM1040_2634.
* AMP <=> Adenine. AMP + H2O <=> Adenine + D-Ribose 5-phosphate (R00182, EC 3.2.2.4). Catalysed by AMP nucleosidase: TM1040_2800.
* Adenosine <=> Adenine. Adenosine + Orthophosphate <=> Adenine + alpha-D-Ribose 1-phosphate (R01561, EC 2.4.2.1). Catalysed by purine-nucleoside phosphorylase: TM1040_3108; purine-nucleoside/S-methyl-5'-thioadenosine phosphorylase / adenosine deaminase: TM1040_0618.
* AMP <=> Adenine. AMP + Diphosphate <=> Adenine + 5-Phospho-alpha-D-ribose 1-diphosphate (R00190, EC 2.4.2.7). Catalysed by adenine phosphoribosyltransferase: TM1040_2325.
* ATP <=> AMP. ATP + H2O <=> AMP + Diphosphate (R00087, EC 3.6.1.9). Catalysed by nucleoside triphosphate diphosphatase: TM1040_0936.
* ATP <=> 3',5'-Cyclic AMP. ATP <=> 3',5'-Cyclic AMP + Diphosphate (R00089, EC 4.6.1.1). Catalysed by adenylate cyclase: TM1040_0104, TM1040_0613, TM1040_1952, TM1040_2124, TM1040_2512, TM1040_2619, TM1040_2648, TM1040_2654.
* 3',5'-Cyclic AMP <=> AMP. 3',5'-Cyclic AMP + H2O <=> AMP (R00191, EC 3.1.4.53). Catalysed by 3',5'-cyclic-AMP phosphodiesterase: TM1040_3316.
* dATP <=> dADP. dATP + Pyruvate <=> dADP + Phosphoenolpyruvate (R01138, EC 2.7.1.40). Catalysed by pyruvate kinase: TM1040_2516.
* dADP <=> dAMP. ATP + dAMP <=> ADP + dADP (R01547, EC 2.7.4.3). Catalysed by adenylate kinase: TM1040_0276, TM1040_1490.
* dAMP <=> Deoxyadenosine. dAMP + H2O <=> Deoxyadenosine + Orthophosphate (R02088, EC 3.1.3.5, 3.1.3.89). Catalysed by 5'/3'-nucleotidase: TM1040_1791; 5'-nucleotidase: TM1040_2836; 5'-nucleotidase / UDP-sugar diphosphatase: TM1040_1548.
* Deoxyadenosine <=> Adenine. Deoxyadenosine + Orthophosphate <=> Adenine + 2-Deoxy-D-ribose 1-phosphate (R02557, EC 2.4.2.1). Catalysed by purine-nucleoside phosphorylase: TM1040_3108.
* L-Methionine <=> Methanethiol. L-Methionine + H2O <=> Methanethiol + Ammonia + 2-Oxobutanoate (R00654, EC 4.4.1.11). Catalysed by methionine-gamma-lyase: TM1040_2737.
* L-Methionine <=> L-Methionine S-oxide. L-Methionine + Thioredoxin disulfide + H2O <=> L-Methionine S-oxide + Thioredoxin (R02025, EC 1.8.4.14). Catalysed by L-methionine (R)-S-oxide reductase: TM1040_0068.
* Cob(I)yrinate a,c diamide <=> Adenosyl cobyrinate a,c diamide. Cob(I)yrinate a,c diamide + ATP <=> Adenosyl cobyrinate a,c diamide + Triphosphate (R05220, EC 2.5.1.17). Catalysed by cob(I)alamin adenosyltransferase: TM1040_2428; cob(I)alamin adenosyltransferase: TM1040_2207.
* 1-(5'-Phosphoribosyl)-5-amino-4-imidazolecarboxamide <=> 5-Amino-4-imidazolecarboxyamide. 1-(5'-Phosphoribosyl)-5-amino-4-imidazolecarboxamide + Diphosphate <=> 5-Amino-4-imidazolecarboxyamide + 5-Phospho-alpha-D-ribose 1-diphosphate (R04378, EC 2.4.2.7). Catalysed by adenine phosphoribosyltransferase: TM1040_2325.
* Hypoxanthine <=> Adenine. Adenine + H2O <=> Hypoxanthine + Ammonia (R01244, EC 3.5.4.2). Catalysed by adenine deaminase: TM1040_2799.
* Hypoxanthine <=> Deoxyinosine. Deoxyinosine + Orthophosphate <=> Hypoxanthine + 2-Deoxy-D-ribose 1-phosphate (R02748, EC 2.4.2.1). Catalysed by purine-nucleoside phosphorylase: TM1040_3108.
* IMP <=> Hypoxanthine. IMP + Diphosphate <=> Hypoxanthine + 5-Phospho-alpha-D-ribose 1-diphosphate (R01132, EC 2.4.2.8). Catalysed by hypoxanthine phosphoribosyltransferase: TM1040_1368.
* Dimethylallyl diphosphate <=> tRNA containing 6-isopentenyladenosine. Dimethylallyl diphosphate + tRNA adenine <=> Diphosphate + tRNA containing 6-isopentenyladenosine (R01122, EC 2.5.1.75). Catalysed by tRNA dimethylallyltransferase: TM1040_1415.
* 3-Methyl-2-oxobutanoic acid <=> L-Valine. L-Valine + H2O + NAD+ <=> 3-Methyl-2-oxobutanoic acid + Ammonia + NADH + H+ (R01434, EC 1.4.1.9). Catalysed by leucine dehydrogenase: TM1040_2779.
* 3-Methyl-2-oxobutanoic acid <=> [Dihydrolipoyllysine-residue (2-methylpropanoyl)transferase] S-(2-methylpropanoyl)dihydrolipoyllysine. 3-Methyl-2-oxobutanoic acid + Enzyme N6-(lipoyl)lysine <=> [Dihydrolipoyllysine-residue (2-methylpropanoyl)transferase] S-(2-methylpropanoyl)dihydrolipoyllysine + CO2 (R01701, EC 1.2.4.4). Catalysed by 2-oxoisovalerate dehydrogenase E1 component subunit alpha: TM1040_2778; 2-oxoisovalerate dehydrogenase E1 component subunit beta: TM1040_2777.
* 2-Oxobutanoate <=> 2-(alpha-Hydroxypropyl)thiamine diphosphate. 2-Oxobutanoate + Thiamin diphosphate <=> 2-(alpha-Hydroxypropyl)thiamine diphosphate + CO2 (R10996, EC 1.2.4.4). Catalysed by 2-oxoisovalerate dehydrogenase E1 component subunit alpha: TM1040_2778; 2-oxoisovalerate dehydrogenase E1 component subunit beta: TM1040_2777.
* 2-(alpha-Hydroxypropyl)thiamine diphosphate <=> Enzyme N6-(S-propyldihydrolipoyl)lysine. 2-(alpha-Hydroxypropyl)thiamine diphosphate + Enzyme N6-(lipoyl)lysine <=> Enzyme N6-(S-propyldihydrolipoyl)lysine + Thiamin diphosphate (R10997, EC 1.2.4.4). Catalysed by 2-oxoisovalerate dehydrogenase E1 component subunit alpha: TM1040_2778; 2-oxoisovalerate dehydrogenase E1 component subunit beta: TM1040_2777.
* (S)-3-Methyl-2-oxopentanoic acid <=> L-Isoleucine. L-Isoleucine + NAD+ + H2O <=> (S)-3-Methyl-2-oxopentanoic acid + Ammonia + NADH + H+ (R02196, EC 1.4.1.9). Catalysed by leucine dehydrogenase: TM1040_2779.
* (S)-3-Methyl-2-oxopentanoic acid <=> [Dihydrolipoyllysine-residue (2-methylpropanoyl)transferase] S-(2-methylbutanoyl)dihydrolipoyllysine. (S)-3-Methyl-2-oxopentanoic acid + Enzyme N6-(lipoyl)lysine <=> [Dihydrolipoyllysine-residue (2-methylpropanoyl)transferase] S-(2-methylbutanoyl)dihydrolipoyllysine + CO2 (R04225, EC 1.2.4.4). Catalysed by 2-oxoisovalerate dehydrogenase E1 component subunit alpha: TM1040_2778; 2-oxoisovalerate dehydrogenase E1 component subunit beta: TM1040_2777.
* (S)-2-Methylbutanoyl-CoA <=> [Dihydrolipoyllysine-residue (2-methylpropanoyl)transferase] S-(2-methylbutanoyl)dihydrolipoyllysine. (S)-2-Methylbutanoyl-CoA + Enzyme N6-(dihydrolipoyl)lysine <=> CoA + [Dihydrolipoyllysine-residue (2-methylpropanoyl)transferase] S-(2-methylbutanoyl)dihydrolipoyllysine (R03174, EC 2.3.1.168). Catalysed by 2-oxoisovalerate dehydrogenase E2 component (dihydrolipoyl transacylase): TM1040_2776.
* alpha-D-Glucose <=> D-Fructose (R00878, EC 5.3.1.5). Catalysed by xylose isomerase: TM1040_0029.
* D-Fructose <=> D-Fructose 6-phosphate. ATP + D-Fructose <=> ADP + D-Fructose 6-phosphate (R00760, EC 2.7.1.4). Catalysed by fructokinase: TM1040_3042.
* D-Fructose 1-phosphate <=> Glycerone phosphate. D-Fructose 1-phosphate <=> Glycerone phosphate + D-Glyceraldehyde (R02568, EC 4.1.2.13). Catalysed by fructose-bisphosphate aldolase, class I: TM1040_1976; fructose-bisphosphate aldolase, class II: TM1040_3351.
* D-Mannose <=> D-Mannose 6-phosphate. Protein N(pi)-phospho-L-histidine + D-Mannose <=> Protein histidine + D-Mannose 6-phosphate (R02630, EC 2.7.1.191). Catalysed by mannose PTS system EIIA component: TM1040_2437.
* alpha-D-Glucose <=> beta-D-Glucose (R01602, EC 5.1.3.3). Catalysed by aldose 1-epimerase: TM1040_0030.
* beta-D-Glucose <=> beta-D-Glucose 6-phosphate. ATP + beta-D-Glucose <=> ADP + beta-D-Glucose 6-phosphate (R01600, EC 2.7.1.2). Catalysed by glucokinase: TM1040_0363.
* CTP <=> CMP. CTP + H2O <=> CMP + Diphosphate (R00515, EC 3.6.1.9, 3.6.1.-). Catalysed by nucleoside triphosphate diphosphatase: TM1040_0936; nucleoside triphosphate pyrophosphatase: TM1040_2861, TM1040_3556.
* CMP <=> Cytidine. CMP + H2O <=> Cytidine + Orthophosphate (R00511, EC 3.1.3.5). Catalysed by 5'/3'-nucleotidase: TM1040_1791; 5'-nucleotidase / UDP-sugar diphosphatase: TM1040_1548.
* Cytidine <=> Uridine. Cytidine + H2O <=> Uridine + Ammonia (R01878, EC 3.5.4.5). Catalysed by cytidine deaminase: TM1040_1572.
* Uracil <=> Cytosine. Cytosine + H2O <=> Uracil + Ammonia (R00974, EC 3.5.4.1). Catalysed by cytosine/creatinine deaminase: TM1040_3052.
* Uracil <=> Pseudouridine 5'-phosphate. Uracil + D-Ribose 5-phosphate <=> Pseudouridine 5'-phosphate + H2O (R01055, EC 4.2.1.70). Catalysed by pseudouridylate synthase: TM1040_1339.
* CDP <=> CMP. ATP + CMP <=> ADP + CDP (R00512, EC 2.7.4.25). Catalysed by CMP/dCMP kinase: TM1040_0197.
* dCTP <=> dUTP. dCTP + H2O <=> dUTP + Ammonia (R02325, EC 3.5.4.13). Catalysed by dCTP deaminase: TM1040_0911.
* dUDP <=> dUMP. ATP + dUMP <=> ADP + dUDP (R02098, EC 2.7.4.9). Catalysed by dTMP kinase: TM1040_3591.
* D-Lysine <=> 6-Amino-2-oxohexanoate. D-Lysine + 2-Oxo acid <=> 6-Amino-2-oxohexanoate + D-Amino acid (R02851, EC 2.6.1.21). Catalysed by D-alanine transaminase: TM1040_3168.
* L-Serine <=> Dehydroalanine. L-Serine <=> Dehydroalanine + H2O (R00590, EC 4.3.1.17). Catalysed by L-serine dehydratase: TM1040_1962.
* L-Serine <=> 5,10-Methylenetetrahydromethanopterin. L-Serine + 5,6,7,8-Tetrahydromethanopterin <=> 5,10-Methylenetetrahydromethanopterin + Glycine + H2O (R09099, EC 2.1.2.1). Catalysed by glycine hydroxymethyltransferase: TM1040_1579.
* N-Acetyl-D-glucosamine <=> N-Acetyl-alpha-D-glucosamine 1-phosphate. N-Acetyl-D-glucosamine + ATP <=> N-Acetyl-alpha-D-glucosamine 1-phosphate + ADP (R08968, EC 2.7.1.162, 2.7.1.-). Catalysed by N-acetylmuramate 1-kinase: TM1040_2843.
* Chitobiose <=> N-Acetyl-D-glucosamine. Chitobiose + H2O <=> 2 N-Acetyl-D-glucosamine (R00022, EC 3.2.1.52). Catalysed by beta-N-acetylhexosaminidase: TM1040_0905; hexosaminidase: TM1040_2739.
* Uroporphyrinogen I <=> Coproporphyrinogen I. Uroporphyrinogen I <=> Coproporphyrinogen I + 4 CO2 (R04972, EC 4.1.1.37). Catalysed by uroporphyrinogen decarboxylase: TM1040_2528.
* Heme <=> Heme O. Heme + H2O + trans,trans-Farnesyl diphosphate <=> Heme O + Diphosphate (R07411, EC 2.5.1.141). Catalysed by heme o synthase: TM1040_2335.
* Heme O <=> Heme A. Heme O + H2O + 2 Acceptor <=> Heme A + 2 Reduced acceptor (R07412, EC 1.17.99.9). Catalysed by heme a synthase: TM1040_1335.
* Hydroxyproline <=> L-1-Pyrroline-3-hydroxy-5-carboxylate. Hydroxyproline + NAD+ <=> L-1-Pyrroline-3-hydroxy-5-carboxylate + NADH + H+ (R03291, EC 1.5.1.2). Catalysed by pyrroline-5-carboxylate reductase: TM1040_0623.
* Hydroxyproline <=> L-1-Pyrroline-3-hydroxy-5-carboxylate. Hydroxyproline + NADP+ <=> L-1-Pyrroline-3-hydroxy-5-carboxylate + NADPH + H+ (R03293, EC 1.5.1.2). Catalysed by pyrroline-5-carboxylate reductase: TM1040_0623.
* alpha-D-Ribose 1-phosphate <=> D-Ribose 5-phosphate (R01057, EC 5.4.2.2, 5.4.2.7). Catalysed by phosphopentomutase: TM1040_1570; phosphomannomutase / phosphoglucomutase: TM1040_0652.
* UMP <=> UTP. UTP + H2O <=> UMP + Diphosphate (R00662, EC 3.6.1.9, 3.6.1.-). Catalysed by nucleoside triphosphate diphosphatase: TM1040_0936; nucleoside triphosphate pyrophosphatase: TM1040_2861, TM1040_3556.
* UMP <=> Uridine. UMP + H2O <=> Uridine + Orthophosphate (R00963, EC 3.1.3.5). Catalysed by 5'/3'-nucleotidase: TM1040_1791; 5'-nucleotidase / UDP-sugar diphosphatase: TM1040_1548.
* UMP <=> Uracil. UMP + Diphosphate <=> Uracil + 5-Phospho-alpha-D-ribose 1-diphosphate (R00966, EC 2.4.2.9). Catalysed by uracil phosphoribosyltransferase: TM1040_1569.
* Thiamin diphosphate <=> Thiamin triphosphate. Thiamin diphosphate + ADP <=> Thiamin triphosphate + AMP (R11319, EC 2.7.4.3). Catalysed by adenylate kinase: TM1040_0276, TM1040_1490.
* Inositol 1-phosphate <=> myo-Inositol. Inositol 1-phosphate + H2O <=> myo-Inositol + Orthophosphate (R01185, EC 3.1.3.25). Catalysed by myo-inositol-1(or 4)-monophosphatase: TM1040_1698, TM1040_2640.
* myo-Inositol <=> 2,4,6/3,5-Pentahydroxycyclohexanone. myo-Inositol + NAD+ <=> 2,4,6/3,5-Pentahydroxycyclohexanone + NADH + H+ (R01183, EC 1.1.1.18). Catalysed by myo-inositol 2-dehydrogenase / D-chiro-inositol 1-dehydrogenase: TM1040_3352.
* 2,4,6/3,5-Pentahydroxycyclohexanone <=> 3D-3,5/4-Trihydroxycyclohexane-1,2-dione. 2,4,6/3,5-Pentahydroxycyclohexanone <=> 3D-3,5/4-Trihydroxycyclohexane-1,2-dione + H2O (R02782, EC 4.2.1.44). Catalysed by inosose dehydratase: TM1040_3346.
* 3D-3,5/4-Trihydroxycyclohexane-1,2-dione <=> 5-Deoxy-D-glucuronate. 3D-3,5/4-Trihydroxycyclohexane-1,2-dione + H2O <=> 5-Deoxy-D-glucuronate (R08603, EC 3.7.1.22). Catalysed by 3D-(3,5/4)-trihydroxycyclohexane-1,2-dione acylhydrolase (decyclizing): TM1040_3348.
* 5-Deoxy-D-glucuronate <=> 2-Deoxy-5-keto-D-gluconic acid (R08503, EC 5.3.1.30). Catalysed by 5-deoxy-glucuronate isomerase: TM1040_3350.
* Menaquinone <=> Menaquinol. Menaquinone + H+ + NADH <=> Menaquinol + NAD+ (R02964, EC 1.6.5.2). Catalysed by NAD(P)H dehydrogenase (quinone): TM1040_3284.
* 4-Hydroxybenzoate <=> 3,4-Dihydroxybenzoate. 4-Hydroxybenzoate + Oxygen + NADPH + H+ <=> 3,4-Dihydroxybenzoate + NADP+ + H2O (R01298, EC 1.14.13.2). Catalysed by p-hydroxybenzoate 3-monooxygenase: TM1040_0561.
* 2-Polyprenyl-6-methoxyphenol <=> 2-Polyprenyl-6-methoxy-1,4-benzoquinone. 2-Polyprenyl-6-methoxyphenol + Oxygen <=> 2-Polyprenyl-6-methoxy-1,4-benzoquinone + H2O (R08773, EC 1.14.13.-). Catalysed by 2-octaprenyl-6-methoxyphenol hydroxylase: TM1040_0057, TM1040_2299.

This pathway is Metabolic pathways - Ruegeria sp. TM1040.
KEGG pathway sit01100
